One subsystem of AGORA2 Staphylococcus aureus M0660, a genome-scale metabolic model of Staphylococcus aureus M0660, version 2.01: 8 reactions and 5 genes.

reaction | equation | compartment | EC | gene rule | PMID
1-deoxy-D-xylulose 5-phosphate synthase | Glyceraldehyde 3-phosphate + H+ + Pyruvate → CO2 + 1-deoxy-D-xylulose 5-phosphate | cytosol | 4.1.3.37 | - | -
geranylgeranyltranstransferase | 2-trans,6-trans,10-trans-geranylgeranyl diphosphate(3-) + Isopentenyl diphosphate → all-trans-Pentaprenyl diphosphate + Diphosphate | cytosol | 2.5.1.81 | B458_RS09675 or B458_RS09685 | -
trans-pentaprenyltranstransferase | Isopentenyl diphosphate + all-trans-Pentaprenyl diphosphate → all-trans-Hexaprenyl diphosphate + Diphosphate | cytosol | 2.5.1.90 | B458_RS09675 or B458_RS09685 | -
trans-hexaprenyltranstransferase | all-trans-Hexaprenyl diphosphate + Isopentenyl diphosphate → all-trans-Heptaprenyl diphosphate + Diphosphate | cytosol | 2.5.1.30 | B458_RS09685 and B458_RS09675 | -
all-trans-Heptaprenyltransferase | all-trans-Heptaprenyl diphosphate + Isopentenyl diphosphate → all-trans-Octaprenyl diphosphate + Diphosphate | cytosol | 2.5.1.90 | - | -
2-C-methyl-D-erythritol 4-phosphate cytidylyltransferase | 2-C-methyl-D-erythritol 4-phosphate + CTP + H+ → 4-(cytidine 5-diphospho)-2-C-methyl-D-erythritol + Diphosphate | cytosol | 2.7.7.60 | B458_RS13770 or B458_RS13790 | -
4-(cytidine 5-diphospho)-2-C-methyl-D-erythritol kinase | 4-(cytidine 5-diphospho)-2-C-methyl-D-erythritol + ATP → 2-phospho-4-(cytidine 5-diphospho)-2-C-methyl-D-erythritol + ADP + H+ | cytosol | 2.7.1.148 | B458_RS14840 | -
prenyl transferase | Farnesyl diphosphate + 4 Isopentenyl diphosphate → all-trans-Heptaprenyl diphosphate + 4 Diphosphate | cytosol | 2.5.1.30 | - | -

Subsystem: Terpenoid backbone biosynthesis